iPau21_Payne2021 (morganskim2/GEMCM_2026): Peptidoglycan biosynthesis
Organism: Pseudomonas aeruginosa UCBPP-PA14
8 reactions and 6 genes.

reaction | equation | compartment | EC | gene rule | PMID
rxn03900: undecaprenol kinase | ATP + Undecaprenol ⇌ ADP + Undecaprenylphosphate | default | 2.7.1.66 | bacA | -
rxn03904: Phospho-N-acetylmuramoyl-pentapeptide-transferase (meso-2,6-diaminopimelate) | Undecaprenylphosphate + UDP-N-acetylmuramoyl-L-alanyl-D-glutamyl-6-carboxy-L-lysyl-D-alanyl- D-alanine ⇌ UMP + Undecaprenyl-diphospho-N-acetylmuramoyl-L-alanyl-D-glutamyl-meso-2-6-diaminopimeloyl-D-alanyl-D-alanine | default | 2.7.8.13 | mraY | -
rxn03408: UDP-N-acetylglucosamine-N-acetylmuramyl-(pentapeptide)pyrophosphoryl-undecaprenol N-acetylglucosamine transferase | UDP-N-acetylglucosamine + Undecaprenyl-diphospho-N-acetylmuramoyl-L-alanyl-D-glutamyl-meso-2-6-diaminopimeloyl-D-alanyl-D-alanine ⇌ UDP + Undecaprenyl-diphospho-N-acetylmuramoyl--N-acetylglucosamine-L-ala-D-glu-meso-2-6-diaminopimeloyl-D-ala-D-ala | default | 2.4.1.227 | murG | -
rxn10199: Peptidoglycan subunit synthesis | Undecaprenyl-diphospho-N-acetylmuramoyl--N-acetylglucosamine-L-ala-D-glu-meso-2-6-diaminopimeloyl-D-ala-D-ala + Peptidoglycan polymer (n-1 subunits) ⇌ Bactoprenyl diphosphate + Peptidoglycan polymer (n subunits) | default | - | pbpA | -
rxn03901: Undecaprenyl-diphosphatase | H2O + Bactoprenyl diphosphate → Phosphate + H+ + Undecaprenylphosphate | default | 3.6.1.27 | bacA | -
rxn10076: PPTGS | Undecaprenyl-diphospho-N-acetylmuramoyl--N-acetylglucosamine-L-ala-D-glu-meso-2-6-diaminopimeloyl-D-ala-D-ala → Bactoprenyl diphosphate + PeptidoglycansubunitofEscherichiacoli | default | - | - | -
rxn02008: UDP-N-acetylmuramoyl-L-alanyl-D-glutamate synthetase | ATP + D-Glutamate + UDP-N-acetylmuramoyl-L-alanine → ADP + Phosphate + H+ + UDP-N-acetylmuramoyl-L-alanyl-D-glutamate | default | 6.3.2.9 | murD | -
rxn02011: UDP-N-acetylmuramoyl-L-alanyl-D-glutamyl-meso-2,6-diaminopimelate synthetase | ATP + meso-2,6-Diaminopimelate + UDP-N-acetylmuramoyl-L-alanyl-D-glutamate → ADP + Phosphate + H+ + UDP-N-acetylmuramoyl-L-alanyl-D-gamma-glutamyl-meso-2-6-diaminopimelate | default | 6.3.2.13 | murE | -

Genes: bacA, pbpA, murG, murD, mraY, murE